hydroxycinnamic acid tyramine amides biosynthesis in an organism or community that the file does not name
Subsystem of Generated from BioCyc Pathway/Genome Database (bernardnguyen/RetSynth), a genome-scale metabolic model of an organism or community that the file does not name. It holds 3 reactions and 1 gene.

- 4-coumaroyl-CoA + tyramine => H+ + p-coumaroyltyramine + coenzyme A in the CCO-CYTOSOL. RXN-8715 (EC 2.3.1.110), encoded by () or () or (G-9910) or ().
- tyramine + sinapoyl-CoA => H+ + sinapoyltyramine + coenzyme A in the CCO-CYTOSOL. RXN-8714 (EC 2.3.1.110), encoded by () or () or (G-9910) or ().
- tyramine + (E)-cinnamoyl-CoA => H+ + cinnamoyltyramine + coenzyme A in the CCO-CYTOSOL. RXN-8713 (EC 2.3.1.110), encoded by () or () or (G-9910) or ().